Fructose and mannose metabolism in Bifidobacterium longum subsp. infantis
Subsystem of Bifidobacterium longum infantis ATCC 15697 (cgj-tang/MAMBO_MCMC_run), a genome-scale metabolic model of Bifidobacterium longum subsp. infantis. It holds 4 reactions and 3 genes.
The model file names no subsystems; reactions are grouped by the subsystem or pathway that their identifiers have in BiGG, VMH, KEGG or MetaCyc, so a group may be only a fragment of its pathway.

- D-Fructose 6-phosphate + phosphate → Acetyl phosphate + D-Erythrose 4-phosphate + H2O in the cytosol. D-Fructose-6-phosphate D-erythrose-4-phosphate-lyase (EC 4.1.2.22), encoded by 0000000.0.peg.1730 [g183].
- D-Fructose 1-phosphate ⇌ Dihydroxyacetone phosphate + D-Glyceraldehyde in the cytosol. D-Fructose 1-phosphate D-glyceraldehyde-3-phosphate-lyase (EC 4.1.2.13), encoded by 0000000.0.peg.121 [g188].
- H2O + mannotriose (beta-1,4) ⇌ D-Galactose + Melibiose in the cytosol. Alpha-galactosidase (EC 3.2.1.22), encoded by 0000000.0.peg.2471 [g207].
- D-Mannitol + NAD+ ⇌ D-Fructose + H+ + NADH in the cytosol. D-mannitol dehydrogenase (EC 1.1.1.67, 1.1.1.11), no gene assigned.

Genes: 0000000.0.peg.1730, 0000000.0.peg.121, 0000000.0.peg.2471